One subsystem of 1717.498 (emmamglass/PATHGENN), a genome-scale metabolic model of Corynebacterium diphtheriae: 15 reactions and 20 genes.
The model file names no subsystems; reactions are grouped by the subsystem or pathway that their identifiers have in BiGG, VMH, KEGG or MetaCyc, so a group may be only a fragment of its pathway.
The model names genes by KEGG entries, such as cdh:CDB402_0570. These are probably homologs, not this organism's own genes.

1. Ribokinase, EC 2.7.1.15
   D-Ribose + ATP <-> ADP + H+ + ribose-5-phosphate  (cytosol)
   Genes: cdh:CDB402_0570 or pvl:AOB99_08105 or mbj:KQ51_01759

2. 5-phosphoribose isomerase, EC 5.3.1.6
   ribose-5-phosphate <-> D-Ribulose5-phosphate  (cytosol)
   Genes: cdi:DIP1796

3. Phosphogluconate Dehydrogenase (Decarboxylating), EC 1.1.1.351, 1.1.1.44
   NADP + 6-Phospho-D-gluconate <-> NADPH + CO2 + D-Ribulose5-phosphate  (cytosol)
   Genes: cdh:CDB402_1122 or snu:SPNA45_01674 or mkr:MKOR_00050

4. Erythrose-4-Phosphate Epimerase, EC 5.1.3.1
   D-Ribulose5-phosphate <-> D-Xylulose5-phosphate  (cytosol)
   Genes: cdi:DIP1320

5. Transketolase, EC 2.2.1.1
   D-Xylulose5-phosphate + alpha-D-Ribose 5-phosphate <-> Sedoheptulose7-phosphate + Glyceraldehyde3-phosphate  (cytosol)
   Genes: apv:Apar_0129 or cdr:CDHC03_1205

6. D-Fructose 6-phosphate:D-glyceraldehyde-3-phosphate glycolaldehyde transferase, EC 2.2.1.1
   D-Xylulose5-phosphate + D-Erythrose4-phosphate <-> 6-O-phosphonato-beta-D-fructofuranose + Glyceraldehyde3-phosphate  (cytosol)
   Genes: apv:Apar_0129 or cdr:CDHC03_1205

7. 2-Deoxy-D-Ribose-5-Phosphate Acetaldehyde-Lyase (D-Glyceraldehyde-3-Phosphate-Forming), EC 4.1.2.4
   deoxyribose-5-phosphate <-> Acetaldehyde + Glyceraldehyde3-phosphate  (cytosol)
   Genes: cdh:CDB402_0189 or cpp:CpP54B96_0252

8. Transaldolase, EC 2.2.1.2
   Glyceraldehyde3-phosphate + Sedoheptulose7-phosphate <-> D-fructose-6-phosphate + D-Erythrose4-phosphate  (cytosol)
   Genes: cds:CDC7B_1297

9. 5-phosphoribose pyrophosphorylase, EC 2.7.6.1
   ATP + ribose-5-phosphate <-> AMP + H+ + PRPP  (cytosol)
   Genes: cdi:DIP0903

10. Deoxyribokinase, EC 2.7.1.15
   deoxyribose-5-phosphate + ADP + H+ <-> Thyminose + ATP  (cytosol)
   Genes: cdh:CDB402_0570 or pvl:AOB99_08105 or mbj:KQ51_01759

11. ATP:(R)-glycerate 2-phosphotransferase, EC 2.7.1.-, 2.7.1.165, 2.7.1.31
   Glycerate + ATP <-> ADP + H+ + 2-Phospho-D-glycerate  (cytosol)
   Genes: cdw:CDPW8_1537

12. 6-phosphoglucose dehydrogenase, EC 1.1.1.49
   NADP + beta-D-Glucose 6-phosphate <-> 6-phospho-D-glucono-1-5-lactone + NADPH + H+  (cytosol)
   Genes: cdr:CDHC03_1207

13. 6-Phosphogluconolactonase, EC 3.1.1.31
   H2O + 6-phospho-D-glucono-1-5-lactone <-> H+ + 6-Phospho-D-gluconate  (cytosol)
   Genes: cdi:DIP1306

14. Gluconokinase, EC 2.7.1.12
   GLCN + ATP <-> ADP + H+ + 6-Phospho-D-gluconate  (cytosol)
   Genes: cdz:CD31A_0247

15. Phosphoglucomutase, EC 5.4.2.2, 5.4.2.7
   Ribose 1-phosphate <-> alpha-D-Ribose 5-phosphate  (cytosol)
   Genes: cds:CDC7B_1842 or salx:SALLE_v1c03860

Genes: cdi:DIP1796, cdh:CDB402_0570, pvl:AOB99_08105, mbj:KQ51_01759, cdh:CDB402_1122, snu:SPNA45_01674, mkr:MKOR_00050, apv:Apar_0129, cdr:CDHC03_1205, cdw:CDPW8_1537, cdr:CDHC03_1207, cdh:CDB402_0189, cpp:CpP54B96_0252, cds:CDC7B_1297, cdi:DIP1306, cds:CDC7B_1842, salx:SALLE_v1c03860, cdi:DIP0903, cdi:DIP1320, cdz:CD31A_0247

Subsystem: Pentose phosphate pathway